# Thiamine metabolism - Desulfuromonas sp. AOP6
KEGG pathway dep00730
Organism: Desulfuromonas sp. AOP6 (Prokaryotes > Bacteria > Thermodesulfobacteriota > Desulfuromonas)
Derived from the reference map by orthology, which does not show that the pathway is active here.
Class: Metabolism > Metabolism of cofactors and vitamins

## Thiamine salvage pathway, HMP/HET => TMP (module M00899, complete in this genome)
(1) 5-(2-Hydroxyethyl)-4-methylthiazole => 4-Methyl-5-(2-phosphooxyethyl)thiazole. ATP + 5-(2-Hydroxyethyl)-4-methylthiazole <=> ADP + 4-Methyl-5-(2-phosphooxyethyl)thiazole (R04448, EC 2.7.1.50). Catalysed by hydroxyethylthiazole kinase: thiM (AOP6_0318).
(2) New starting compound: 4-Amino-5-hydroxymethyl-2-methylpyrimidine => 4-Amino-2-methyl-5-(phosphooxymethyl)pyrimidine. ATP + 4-Amino-5-hydroxymethyl-2-methylpyrimidine <=> ADP + 4-Amino-2-methyl-5-(phosphooxymethyl)pyrimidine (R03471, EC 2.7.1.49). Catalysed by hydroxymethylpyrimidine kinase / phosphomethylpyrimidine kinase / thiamine-phosphate diphosphorylase: thiDE (AOP6_2349).
(3) 4-Amino-2-methyl-5-(phosphooxymethyl)pyrimidine => 4-Amino-5-hydroxymethyl-2-methylpyrimidine diphosphate. ATP + 4-Amino-2-methyl-5-(phosphooxymethyl)pyrimidine <=> ADP + 4-Amino-5-hydroxymethyl-2-methylpyrimidine diphosphate (R04509, EC 2.7.4.7). Catalysed by hydroxymethylpyrimidine kinase / phosphomethylpyrimidine kinase / thiamine-phosphate diphosphorylase: thiDE.
(4) 4-Amino-5-hydroxymethyl-2-methylpyrimidine diphosphate + 4-Methyl-5-(2-phosphooxyethyl)thiazole => Thiamin monophosphate. 4-Amino-5-hydroxymethyl-2-methylpyrimidine diphosphate + 4-Methyl-5-(2-phosphooxyethyl)thiazole <=> Diphosphate + Thiamin monophosphate (R03223, EC 2.5.1.3). Catalysed by thiamine-phosphate pyrophosphorylase: thiE (AOP6_0732); hydroxymethylpyrimidine kinase / phosphomethylpyrimidine kinase / thiamine-phosphate diphosphorylase: thiDE.

## Thiamine biosynthesis, prokaryotes, AIR (+ DXP/tyrosine) => TMP/TPP (module M00127, partly present)
(1) Sulfur-carrier protein => Adenylyl-[sulfur-carrier protein]. Sulfur-carrier protein + ATP <=> Adenylyl-[sulfur-carrier protein] + Diphosphate (R07459, EC 2.7.7.73). Catalysed by sulfur carrier protein ThiS adenylyltransferase: AOP6_0736.
(2) Adenylyl-[sulfur-carrier protein] => Thiocarboxy-[sulfur-carrier protein]. Reaction R07461. No gene is listed for this step.
(3) New starting compound: L-Tyrosine => Iminoglycine. L-Tyrosine + S-Adenosyl-L-methionine + Reduced acceptor <=> Iminoglycine + 4-Cresol + 5'-Deoxyadenosine + L-Methionine + Acceptor (R10246, EC 4.1.99.19). Catalysed by 2-iminoacetate synthase: thiH (AOP6_0733).
(4) 1-Deoxy-D-xylulose 5-phosphate + Iminoglycine + Thiocarboxy-[sulfur-carrier protein] => 2-[(2R,5Z)-2-Carboxy-4-methylthiazol-5(2H)-ylidene]ethyl phosphate. 1-Deoxy-D-xylulose 5-phosphate + Iminoglycine + Thiocarboxy-[sulfur-carrier protein] <=> 2-[(2R,5Z)-2-Carboxy-4-methylthiazol-5(2H)-ylidene]ethyl phosphate + Sulfur-carrier protein + 2 H2O (R10247, EC 2.8.1.10). Catalysed by thiazole synthase: thiG (AOP6_0734).
(5) 2-[(2R,5Z)-2-Carboxy-4-methylthiazol-5(2H)-ylidene]ethyl phosphate => 2-(2-Carboxy-4-methylthiazol-5-yl)ethyl phosphate. Reaction R09977. No gene is listed for this step.
(6) New starting compound: Aminoimidazole ribotide => 4-Amino-2-methyl-5-(phosphooxymethyl)pyrimidine. Aminoimidazole ribotide + S-Adenosyl-L-methionine <=> 4-Amino-2-methyl-5-(phosphooxymethyl)pyrimidine + 5'-Deoxyadenosine + L-Methionine + Formate + CO (R03472, EC 4.1.99.17). Catalysed by phosphomethylpyrimidine synthase: thiC-1 (AOP6_2350).
(7) 4-Amino-2-methyl-5-(phosphooxymethyl)pyrimidine => 4-Amino-5-hydroxymethyl-2-methylpyrimidine diphosphate. Reaction R04509 (thiDE), as in step 3 of module M00899.
(8) 4-Amino-5-hydroxymethyl-2-methylpyrimidine diphosphate + 2-(2-Carboxy-4-methylthiazol-5-yl)ethyl phosphate => Thiamin monophosphate. 4-Amino-5-hydroxymethyl-2-methylpyrimidine diphosphate + 2-(2-Carboxy-4-methylthiazol-5-yl)ethyl phosphate <=> Thiamin monophosphate + Diphosphate + CO2 (R10712, EC 2.5.1.3). Catalysed by thiamine-phosphate pyrophosphorylase: thiE; hydroxymethylpyrimidine kinase / phosphomethylpyrimidine kinase / thiamine-phosphate diphosphorylase: thiDE.
(9) Thiamin monophosphate => Thiamin diphosphate. ATP + Thiamin monophosphate <=> ADP + Thiamin diphosphate (R00617, EC 2.7.4.16). Catalysed by thiamine-monophosphate kinase: thiL (AOP6_2832).

## Further reactions
Thiamin monophosphate => Thiamine. Thiamin monophosphate + H2O <=> Thiamine + Orthophosphate (R02135, EC 3.1.3.100). Catalysed by ribosome biogenesis GTPase / thiamine phosphate phosphatase: rsgA (AOP6_1766).
Thiamin diphosphate => Thiamin monophosphate. Thiamin diphosphate + H2O <=> Thiamin monophosphate + Orthophosphate (R00615, EC 3.6.1.-). Catalysed by ribosome biogenesis GTPase / thiamine phosphate phosphatase: rsgA.
Thiamin diphosphate => Thiamin triphosphate. Thiamin diphosphate + ADP <=> Thiamin triphosphate + AMP (R11319, EC 2.7.4.3). Catalysed by adenylate kinase: adk (AOP6_2231).
D-Glyceraldehyde 3-phosphate + Pyruvate => 1-Deoxy-D-xylulose 5-phosphate. Pyruvate + D-Glyceraldehyde 3-phosphate <=> 1-Deoxy-D-xylulose 5-phosphate + CO2 (R05636, EC 2.2.1.7). Catalysed by 1-deoxy-D-xylulose-5-phosphate synthase: dxs1 (AOP6_1161).
[Enzyme]-cysteine + L-Cysteine => [Enzyme]-S-sulfanylcysteine. [Enzyme]-cysteine + L-Cysteine <=> [Enzyme]-S-sulfanylcysteine + L-Alanine (R07460, EC 2.8.1.7). Catalysed by cysteine desulfurase: iscS_1 (AOP6_1451), iscS_2 (AOP6_2794).

## Modules complete in this genome
Thiamine salvage pathway, HMP/HET => TMP (M00899)
